One subsystem of 394935.39 (emmamglass/ProbioticsAndWomensHealth), a genome-scale metabolic model of Chromobacterium haemolyticum: 14 reactions and 24 genes.
The model file names no subsystems; reactions are grouped by the subsystem or pathway that their identifiers have in BiGG, VMH, KEGG or MetaCyc, so a group may be only a fragment of its pathway.
The model names genes by KEGG entries, such as acp:A2cp1_0037. These are probably homologs, not this organism's own genes.

reaction | equation | compartment | EC | gene rule | PMID
(R)-S-Lactoylglutathione methylglyoxal-lyase (isomerizing) | (R)-S-Lactoylglutathione <=> 2-Oxopropanal + GSH | cytosol | 4.4.1.5 | acp:A2cp1_0037 or crz:D1345_04595 or crz:D1345_15060 or chae:CH06BL_01020 or labt:FIU93_17010 or mey:TM49_03960 or vfi:VF_A0640 | -
Glyoxalase Ii | H2O + (R)-S-Lactoylglutathione <=> D-Lactate + GSH + H+ | cytosol | 3.1.2.6 | ttk:TST_0416 or chae:CH06BL_35140 or chae:CH06BL_44890 | -
D-Lactate Dehydrogenase | NAD + D-Lactate <=> NADH + Pyruvate + H+ | cytosol | 1.1.1.28 | chae:CH06BL_35190 | -
ATP:pyruvate, water phosphotransferase | H2O + ATP + Pyruvate => Phosphate + AMP + Phosphoenolpyruvate + 3 H+ | cytosol | 2.7.9.2 | crz:D1345_03465 | -
NTP:pyruvate O2-phosphotransferase | NTP + Pyruvate <=> NDP + Phosphoenolpyruvate + H+ | cytosol | 2.7.1.40 | chae:CH06BL_46860 | -
Phosphoenolpyruvate Carboxylase | H2O + CO2 + Phosphoenolpyruvate <=> Phosphate + Oxaloacetate + H+ | cytosol | 4.1.1.31 | chae:CH06BL_45140 | -
(S)-Malate:(acceptor) oxidoreductase | L-Malate + FAD <=> Oxaloacetate + FADH2 | cytosol | 1.1.5.4 | acti:UA75_05545 | -
Malate Dehydrogenase (Oxaloacetate Decarboxylating) (Nadp+) | NADP + L-Malate <=> NADPH + CO2 + Pyruvate | cytosol | 1.1.1.40 | chae:CH06BL_05110 | -
Pyruvate Formate Lyase | CoA + Pyruvate <=> Acetyl-CoA + Formate | cytosol | 2.3.1.54 | crz:D1345_13505 | -
Acetyl Adenylate:Coa Acetyltransferase | CoA + Acetyl adenylate <=> AMP + Acetyl-CoA + H+ | cytosol | 6.2.1.1 | msv:Mesil_1587 or lok:Loa_02491 or rch:RUM_09930 or crz:D1345_06780 | -
Malate Synthase | H2O + Acetyl-CoA + Glyoxalate => CoA + H+ + L-Malate | cytosol | 2.3.3.9, 4.1.3.2 | chae:CH06BL_08610 | -
(R)-Lactate Hydro-Lyase | H2O + 2-Oxopropanal => H+ + D-Lactate | cytosol | 4.2.1.130 | amyc:CU254_23335 | -
Acylphosphatase | H2O + Acetylphosphate => Phosphate + Acetate + H+ | cytosol | 3.6.1.7 | pecq:AD017_30410 | -
ATP:acetate adenylyltransferase | ATP + Acetate => Acetyl adenylate + PPi | cytosol | 6.2.1.1 | msv:Mesil_1587 or lok:Loa_02491 or rch:RUM_09930 or crz:D1345_06780 | -

Subsystem: Pyruvate metabolism